Membrane Lipid Metabolism in Bacteroides sp.
Subsystem of Bacteroides sp. 20_3 (cgj-tang/MAMBO_MCMC_run), a genome-scale metabolic model of Bacteroides sp.. It holds 4 reactions and 8 genes.
The model file names no subsystems; reactions are grouped by the subsystem or pathway that their identifiers have in BiGG, VMH, KEGG or MetaCyc, so a group may be only a fragment of its pathway.

1. acetyl-CoA carboxylase (ACCOAC), EC 6.4.1.2
   Acetyl-CoA + ATP + Bicarbonate → ADP + proton + Malonyl-CoA + hydrogenphosphate  (cytosol)
   Genes: 0000000.0.peg.1444 [g25] or 0000000.0.peg.3515 [g26] or 0000000.0.peg.443 [g27]

2. Malonyl-CoA-ACP transacylase (MCOATA), EC 2.3.1.85
   acyl carrier protein + Malonyl-CoA ⇌ Coenzyme A + Malonyl-[acyl-carrier protein]  (cytosol)
   Genes: 0000000.0.peg.1520 [g7]

3. beta-ketoacyl-ACP synthase (KAS14), EC 2.3.1.41
   Acetyl-ACP + proton + Malonyl-[acyl-carrier protein] → acyl carrier protein + Acetoacetyl-ACP + carbon dioxide  (cytosol)
   Genes: (0000000.0.peg.2192 [g13] and 0000000.0.peg.4774 [g14]) or (0000000.0.peg.4561 [g15] and 0000000.0.peg.4774 [g14]) or (0000000.0.peg.4774 [g14] and 0000000.0.peg.698 [g16])

4. Acetyl-CoA ACP transacylase (ACOATA), EC 2.3.1.38
   acyl carrier protein + Acetyl-CoA ⇌ Acetyl-ACP + Coenzyme A  (cytosol)
   Genes: (0000000.0.peg.2192 [g13] and 0000000.0.peg.4774 [g14]) or (0000000.0.peg.4561 [g15] and 0000000.0.peg.4774 [g14]) or (0000000.0.peg.4774 [g14] and 0000000.0.peg.698 [g16])

Genes: 0000000.0.peg.1444, 0000000.0.peg.3515, 0000000.0.peg.443, 0000000.0.peg.2192, 0000000.0.peg.4774, 0000000.0.peg.4561, 0000000.0.peg.698, 0000000.0.peg.1520